# Cardiolipin Biosynthesis CL(18:2(9Z,12Z)/18:4(6Z,9Z,12Z,15Z)/20:2(11Z,14Z)/22:5(4Z,7Z,10Z,13Z,16Z)) (SMP0243841)

Organism: Homo sapiens
Category: Metabolite Pathway / Metabolic

## Summary
Cardiolipin (CL) is an important component of the inner mitochondrial membrane where it constitutes about 20% of the total lipid composition. It is essential for the optimal function of numerous enzymes that are involved in mitochondrial energy metabolism (Wikipedia). Cardiolipin biosynthesis occurs mainly in the mitochondria, but there also exists an alternative synthesis route for CDP-diacylglycerol that takes place in the endoplasmic reticulum. This second route may supplement this pathway. All membrane-localized enzymes are coloured dark green in the image. First, dihydroxyacetone phosphate (or glycerone phosphate) from glycolysis is used by the cytosolic enzyme glycerol-3-phosphate dehydrogenase [NAD(+)] to synthesize sn-glycerol 3-phosphate. Second, the mitochondrial outer membrane enzyme glycerol-3-phosphate acyltransferase esterifies an acyl-group to the sn-1 position of sn-glycerol 3-phosphate to form 1-acyl-sn-glycerol 3-phosphate (lysophosphatidic acid or LPA). Third, the enzyme 1-acyl-sn-glycerol-3-phosphate acyltransferase converts LPA into phosphatidic acid (PA or 1,2-diacyl-sn-glycerol 3-phosphate) by esterifying an acyl-group to the sn-2 position of the glycerol backbone. PA is then transferred to the inner mitochondrial membrane to continue cardiolipin synthesis. Fourth, magnesium-dependent phosphatidate cytidylyltransferase catalyzes the conversion of PA into CDP-diacylglycerol. Fifth, CDP-diacylglycerol--glycerol-3-phosphate 3-phosphatidyltransferase synthesizes phosphatidylglycerophosphate (PGP). Sixth, phosphatidylglycerophosphatase and protein-tyrosine phosphatase dephosphorylates PGP to form phosphatidylglycerol (PG). Last, cardiolipin synthase catalyzes the synthesis of cardiolipin by transferring a phosphatidyl group from a second CDP-diacylglycerol to PG. It requires a divalent metal cation cofactor.

## Proteins
Glycerol-3-phosphate dehydrogenase [NAD(+)], cytoplasmic (GPD1, P21695); 1-Acyl-sn-glycerol-3-phosphate acyltransferase epsilon (AGPAT5, Q9NUQ2); Phosphatidate cytidylyltransferase 2 (CDS2, O95674); CDP-diacylglycerol--glycerol-3-phosphate 3-phosphatidyltransferase, mitochondrial (PGS1, Q32NB8); Phosphatidylglycerophosphatase and protein-tyrosine phosphatase 1 (PTPMT1, Q8WUK0); Cardiolipin synthase (CRLS1, Q9UJA2); Glycerol-3-phosphate acyltransferase

## Genes in the diagram
GPAM

## Metabolites
Coenzyme A; Cytidine monophosphate; Cytidine triphosphate; Dihydroxyacetone phosphate; Glycerol 3-phosphate; Hydrogen Ion; Linoleoyl-CoA; LysoPA(18:2(9Z,12Z)/0:0); NAD; NADH; PA(18:2(9Z,12Z)/18:4(6Z,9Z,12Z,15Z)); PG(16:0/16:0); Phosphate; Pyrophosphate; Stearidonoyl-CoA; Water

## Reactions among these elements
1. Dihydroxyacetone phosphate + NADH => Glycerol 3-phosphate + NAD; catalyst: Glycerol-3-phosphate dehydrogenase [NAD(+)], cytoplasmic (GPD1)
2. Linoleoyl-CoA + Glycerol 3-phosphate => Coenzyme A + LysoPA(18:2(9Z,12Z)/0:0); catalyst: Glycerol-3-phosphate acyltransferase (GPAM), glycerol-3-phosphate acyltransferase
3. LysoPA(18:2(9Z,12Z)/0:0) + Stearidonoyl-CoA => Coenzyme A + PA(18:2(9Z,12Z)/18:4(6Z,9Z,12Z,15Z)); catalyst: 1-Acyl-sn-glycerol-3-phosphate acyltransferase epsilon

## References
PMID 16678169, PMID 21173190, PMID 22409430, PMID 18238778, PMID 16460752, PMID 24549054, PMID 7772607, PMID 14702039, PMID 17974005